EMBL GEMs Salmonella enterica subsp enterica serovar Typhimurium str LT2: ATP-driven transport
Organism: Salmonella enterica subsp enterica serovar Typhimurium str LT2
3 reactions and 13 genes.
The model file names no subsystems; reactions are grouped by the subsystem or pathway that their identifiers have in BiGG, VMH, KEGG or MetaCyc, so a group may be only a fragment of its pathway.

1. L-arginine transport via ABC system, EC 3.6.3.21
   ATP [cytosol] + H2O [cytosol] + L-Arginine [extracellular space] -> ADP [cytosol] + L-Arginine [cytosol] + H+ [cytosol] + Phosphate [cytosol]
   Genes: (NP_459863.1 and NP_459864.1 and NP_459865.1 and NP_459867.1) or (NP_461293.1 and NP_461294.1 and NP_461295.1 and NP_461297.1)

2. L-lysine transport via ABC system, EC 3.6.3.21
   ATP [cytosol] + H2O [cytosol] + L-Lysine [extracellular space] -> ADP [cytosol] + H+ [cytosol] + L-Lysine [cytosol] + Phosphate [cytosol]
   Genes: NP_461293.1 and NP_461294.1 and NP_461295.1 and NP_461297.1

3. L-threonine transport via ABC system
   ATP [cytosol] + H2O [cytosol] + L-Threonine [extracellular space] -> ADP [cytosol] + H+ [cytosol] + Phosphate [cytosol] + L-Threonine [cytosol]
   Genes: NP_462461.1 and NP_462462.1 and NP_462463.1 and NP_462464.1 and NP_462468.1

Genes: NP_459863.1, NP_459864.1, NP_459865.1, NP_459867.1, NP_461293.1, NP_461294.1, NP_461295.1, NP_461297.1, NP_462461.1, NP_462462.1, NP_462463.1, NP_462464.1, NP_462468.1